A KEGG organism pathway
Organism: Klebsiella variicola DX120E (Prokaryotes > Bacteria > Enterobacteria > Klebsiella)
Projected from a reference pathway through KEGG orthologs, so not all of it need apply to this organism.

Genes:
KR75_18555: type I glyceraldehyde-3-phosphate dehydrogenase [K00134; EC 1.2.1.12]
KR75_19880: type I glyceraldehyde-3-phosphate dehydrogenase [K00134; EC 1.2.1.12]

The pathway described above: Pathogenic Escherichia coli infection - Klebsiella variicola DX120E
KEGG pathway kvd05130
Class: Human Diseases > Infectious disease: bacterial
